# Inositol phosphate metabolism - Flavobacterium psychrophilum Z2
KEGG pathway fpsz00562
Organism: Flavobacterium psychrophilum Z2 (Prokaryotes > Bacteria > Bacteroidota > Flavobacterium)
Projected from a reference pathway through KEGG orthologs, so not all of it need apply to this organism.
Class: Metabolism > Carbohydrate metabolism

Reactions:
  Glycerone phosphate => D-Glyceraldehyde 3-phosphate. D-Glyceraldehyde 3-phosphate <=> Glycerone phosphate (R01015, EC 5.3.1.1). Catalysed by triosephosphate isomerase (TIM): AMR72_16725.
  Phytic acid => D-myo-Inositol 1,2,4,5,6-pentakisphosphate. Phytic acid + H2O <=> D-myo-Inositol 1,2,4,5,6-pentakisphosphate + Orthophosphate (R03371, EC 3.1.3.8). Catalysed by 3-phytase: AMR72_11735.
